One subsystem of metacyc_16_0_correct_with_REVERSE (sthiele/pyasp), a genome-scale metabolic model of an organism or community that the file does not name: 5 reactions.
The model file names no subsystems; reactions are grouped by the subsystem or pathway that their identifiers have in BiGG, VMH, KEGG or MetaCyc, so a group may be only a fragment of its pathway.

- preQ0: C7H5N5O + 5-phospho-alpha-D-ribose 1-diphosphate: C5H8O14P3 -> 5-phospho-alpha-D-ribose-1-preQ0: C12H12N5O8P + diphosphate: HO7P2 in the CCO-CYTOSOL. RXN-12150, no gene assigned.
- 5-phospho-alpha-D-ribose-1-preQ0: C12H12N5O8P + NADPH: C21H26N7O17P3 + H+: H -> [(1R,2R,3S,4S)-4-{5-cyano-4-oxo-3H-pyrrolo[2,3-d]pyrimidin-7-yl}-2,3-dihydroxycyclopentyl]methyl phosphate: C12H11N4O8P + ammonia: H3N + NADP+: C21H25N7O17P3 in the CCO-CYTOSOL. 5-phospho-alpha-D-ribose-1-preQ0 reductase, no gene assigned.
- [(1R,2R,3S,4S)-4-{5-cyano-4-oxo-3H-pyrrolo[2,3-d]pyrimidin-7-yl}-2,3-dihydroxycyclopentyl]methyl phosphate: C12H11N4O8P + L-aspartate: C4H6NO4 + GTP: C10H12N5O14P3 -> succinylo-toyocamycin phosphate: C16H14N5O11P + GDP: C10H12N5O11P2 + phosphate: HO4P + 2 H+: H in the CCO-CYTOSOL. succinylo-toyocamycin phosphate synthase, no gene assigned.
- succinylo-toyocamycin phosphate: C16H14N5O11P -> toyocamycin phosphate: C12H12N5O7P + fumarate: C4H2O4 in the CCO-CYTOSOL. succinylo-toyocamycin phosphate lyase, no gene assigned.
- toyocamycin phosphate: C12H12N5O7P + H2O: H2O -> toyocamycin: C12H13N5O4 + phosphate: HO4P in the CCO-CYTOSOL. toyocamycin phosphate phosphatase, no gene assigned.

Subsystem: toyocamycin biosynthesis